Tyrosine metabolism in Anaplasma phagocytophilum str. HZ
Subsystem of 212042.8 (emmamglass/PATHGENN), a genome-scale metabolic model of Anaplasma phagocytophilum str. HZ. It holds 8 reactions and 2 genes.
The model file names no subsystems; reactions are grouped by the subsystem or pathway that their identifiers have in BiGG, VMH, KEGG or MetaCyc, so a group may be only a fragment of its pathway.
Identifiers like halc:EY643_07630 are KEGG genes, often of other species, which seem to stand in for this genome's matching genes.

- L-Adrenaline + H2O + O2 => H2O2 + Methanamine + 3,4-Dihydroxymandelaldehyde in the cytosol. Adrenaline Oxidase (EC 1.4.3.4), encoded by halc:EY643_07630.
- 3,4-Dihydroxymandelaldehyde + NADH + H+ <=> 3,4-Dihydroxyphenylethyleneglycol + NAD in the cytosol. 3,4-Dihydroxyphenylglycolaldehyde Reductase (EC 1.1.1.1), encoded by sto:STK_00530.
- L-Normetanephrine + H2O + O2 => 3-Methoxy-4-hydroxyphenylglycolaldehyde + NH3 + H2O2 in the cytosol. Normetanephrine Oxidase (EC 1.4.3.4), encoded by halc:EY643_07630.
- Dopamine + H2O + O2 => Protocatechuatealdehyde + NH3 + H2O2 in the cytosol. 4-(2-Aminoethyl)-1,2-benzenediol:oxygen (EC 1.4.3.21, 1.4.3.4, 1.4.3.6), encoded by halc:EY643_07630.
- Tyramine + H2O + O2 => 4-Hydroxyphenylacetaldehyde + NH3 + H2O2 in the cytosol. Tyramine:oxygen oxidoreductase(deaminating)(flavin-containing) (EC 1.4.3.21, 1.4.3.4, 1.4.3.6), encoded by halc:EY643_07630.
- L-Metanephrine + H2O + O2 => H2O2 + Methanamine + 3-Methoxy-4-hydroxyphenylglycolaldehyde in the cytosol. Metanephrine Oxidase (EC 1.4.3.4), encoded by halc:EY643_07630.
- 3-Methoxytyramine + H2O + O2 => 3-Methoxy-4-hydroxyphenylacetaldehyde + NH3 + H2O2 in the cytosol. 3-Methoxytyramine:Oxygen Oxidoreductase (Deaminating) (Copper-Containing) (EC 1.4.3.4), encoded by halc:EY643_07630.
- Arterenol + H2O + O2 => NH3 + H2O2 + 3,4-Dihydroxymandelaldehyde in the cytosol. Noradrenaline Oxidase (EC 1.4.3.4), encoded by halc:EY643_07630.

Genes: sto:STK_00530, halc:EY643_07630